EMBL GEMs Lactobacillus rapi DSM 19907 JCM 15042: Galactose metabolism
Organism: Lactobacillus rapi DSM 19907 JCM 15042
4 reactions and 3 genes.
The model file names no subsystems; reactions are grouped by the subsystem or pathway that their identifiers have in BiGG, VMH, KEGG or MetaCyc, so a group may be only a fragment of its pathway.

1. Galactose 1 phosphate uridylyltransferase, EC 2.7.7.64
   Alpha-D-Galactose 1-phosphate + H+ + UTP <=> Diphosphate + UDPgalactose  (cytosol)
   Genes: WP_056981167.1

2. Raffinose galactohydrolase, EC 3.2.1.22
   H2O + Raffinose => D-Galactose + Sucrose  (cytosol)
   Genes: WP_056983310.1

3. Beta-glucuronidase (tryptophanyl)
   H2O + Tryptophanyl-beta-D-glucuronide => D-Glucuronate + H+ + L-Tryptophan  (cytosol)
   Genes: WP_056982550.1

4. Glucuronosyltransferase (tryptophanyl)
   L-Tryptophan + UDP-D-glucuronate <=> UDP + Tryptophanyl-beta-D-glucuronide  (cytosol)